One subsystem of Path2Models BMID000000141459, a genome-scale metabolic model of Escherichia coli O111:H- (strain 11128 / EHEC): 11 reactions and 15 genes.
The model assigns no subsystems; reactions are grouped by the KEGG pathway of their KEGG reaction, so a group may be only a fragment of its pathway. Arrows are two-way because the pipeline did not curate directions.

reaction | equation | compartment | EC | gene rule | PMID
(S)-3-Hydroxybutanoyl-CoA:NAD+ oxidoreductase | H(+) + NADH(2-) + acetoacetyl-CoA(4-) ⇌ (S)-3-hydroxybutanoyl-CoA(4-) + NAD(+) | intracellular | 1.1.1.157, 1.1.1.211, 1.1.1.35 | ECO111_3088 or ECO111_4672 or ECO111_1789 | -
(S)-3-Hydroxybutanoyl-CoA hydro-lyase | H2O + crotonoyl-CoA(4-) ⇌ (S)-3-hydroxybutanoyl-CoA(4-) | intracellular | 4.2.1.-, 4.2.1.116, 4.2.1.17, 4.2.1.55 | ECO111_1787 or ECO111_3088 or ECO111_4672 or MetaCyc_GJCW_1835_MONOMER or MetaCyc_GJCW_4839_MONOMER | -
Butanoyl-CoA:(acceptor) 2,3-oxidoreductase | H(+) + NADH(2-) + crotonoyl-CoA(4-) ⇌ butanoyl-CoA + NAD(+) | intracellular | 1.3.1.44, 1.3.8.1, 1.3.99.2 | ECO111_0243 | -
Acetyl-CoA:acetyl-CoA C-acetyltransferase | CoA + acetoacetyl-CoA(4-) ⇌ 2 acetyl-CoA(4-) | intracellular | 2.3.1.16, 2.3.1.9 | ECO111_3573 | -
Acetyl-CoA:N6-hydroxy-L-lysine 6-acetyltransferase | CoA + N(6)-acetyl-N(6)-hydroxy-L-lysine zwitterion ⇌ acetyl-CoA(4-) + N(6)-hydroxy-L-lysine zwitterion | intracellular | 2.3.1.102 | ECO111_1294 | -
L-lysine,NADPH:oxygen oxidoreductase (6-hydroxylating) | H2O + N(6)-hydroxy-L-lysine zwitterion + NADP(+) ⇌ dioxygen + NADPH + L-lysinium(1+) | intracellular | 1.14.13.59 | ECO111_1296 | -
L-lysine carboxy-lyase (cadaverine-forming) | H(+) + L-lysinium(1+) ⇌ CO(2) + cadaverine | intracellular | 4.1.1.18 | ECO111_0187 | -
2-Oxoadipate:lipoamde 2-oxidoreductase(decarboxylating and acceptor-succinylating) | 2 H(+) + 2-oxoadipate(2-) + Enzyme N6-(lipoyl)lysine ⇌ CO(2) + [Dihydrolipoyllysine-residue succinyltransferase] S-glutaryldihydrolipoyllysine | intracellular | 1.2.4.2 | ECO111_0742 | -
Glutaryl-CoA:dihydrolipoamide S-succinyltransferase | dihydrolipoylprotein + glutaryl-CoA(5-) ⇌ CoA + [Dihydrolipoyllysine-residue succinyltransferase] S-glutaryldihydrolipoyllysine | intracellular | 2.3.1.61 | ECO111_0743 | -
N2-citryl-N6-acetyl-N6-hydroxy-L-lysine:N6-acetyl-N6-hydroxy-L-lysine ligase (AMP-forming) | H(+) + diphosphate(3-) + AMP + aerobactin ⇌ N(6)-acetyl-N(6)-hydroxy-L-lysine zwitterion + ATP + N(2)-citryl-N(6)-acetyl-N(6)-hydroxylysine | intracellular | 6.3.2.39 | ECO111_1295 | -
citrate:N6-acetyl-N6-hydroxy-L-lysine ligase (AMP-forming) | H(+) + diphosphate(3-) + AMP + N(2)-citryl-N(6)-acetyl-N(6)-hydroxylysine ⇌ citrate + N(6)-acetyl-N(6)-hydroxy-L-lysine zwitterion + ATP | intracellular | 6.3.2.38 | ECO111_1293 | -

Subsystem: Lysine degradation